AGORA2 Staphylococcus aureus M0719: Peptide metabolism
Organism: Staphylococcus aureus M0719
18 reactions and 3 genes.

- L-alanyl-L-aspartate + H2O <-> L-alanine + L-aspartate in the cytosol. Hydrolysis of L-alanyl-L-aspartate (EC 3.4.11.23), encoded by U3A_RS17245 or U3A_RS11930 or U3A_RS15360.
- L-alanyl-L-glutamine + H2O <-> L-alanine + L-glutamine in the cytosol. Hydrolysis of L-alanyl-L-glutamine (EC 3.4.11.23), encoded by U3A_RS17245 or U3A_RS11930 or U3A_RS15360.
- L-alanyl-L-glutamate + H2O <-> L-alanine + L-glutamate in the cytosol. Hydrolysis of L-alanyl-L-glutamate (EC 3.4.11.23), encoded by U3A_RS17245 or U3A_RS11930 or U3A_RS15360.
- L-alanylglycine + H2O <-> L-alanine + Glycine in the cytosol. Hydrolysis of L-alanylglycine (EC 3.4.11.23), encoded by U3A_RS17245 or U3A_RS11930 or U3A_RS15360.
- L-alanyl-L-histidine + H2O <-> L-alanine + L-histidine in the cytosol. Hydrolysis of L-alanyl-L-histidine (EC 3.4.11.23), encoded by U3A_RS17245 or U3A_RS11930 or U3A_RS15360.
- L-alanyl-L-leucine + H2O <-> L-alanine + L-leucine in the cytosol. Hydrolysis of L-alanyl-L-leucine (EC 3.4.11.23), encoded by U3A_RS17245 or U3A_RS11930 or U3A_RS15360.
- L-alanyl-L-threonine + H2O <-> L-alanine + L-threonine in the cytosol. Hydrolysis of L-alanyl-L-threonine (EC 3.4.11.23), encoded by U3A_RS17245 or U3A_RS11930 or U3A_RS15360.
- H2O + L-methionyl-L-alanine <-> L-alanine + L-methionine in the cytosol. Hydrolysis of L-methionyl-L-alanine (EC 3.4.11.23), encoded by U3A_RS17245 or U3A_RS11930 or U3A_RS15360.
- Glycyl-L-methionine + H2O <-> Glycine + L-methionine in the cytosol. Hydrolysis of Glycyl-L-methionine (EC 3.4.11.23), encoded by U3A_RS17245 or U3A_RS11930 or U3A_RS15360.
- Glycyl-L-asparagine + H2O <-> L-asparagine + Glycine in the cytosol. Hydrolysis of Glycyl-L-asparagine (EC 3.4.11.23), encoded by U3A_RS17245 or U3A_RS11930 or U3A_RS15360.
- Glycyl-L-aspartate + H2O <-> L-aspartate + Glycine in the cytosol. Hydrolysis of Glycyl-L-aspartate (EC 3.4.11.23), encoded by U3A_RS17245 or U3A_RS11930 or U3A_RS15360.
- Glycyl-L-glutamine + H2O <-> L-glutamine + Glycine in the cytosol. Hydrolysis of Glycyl-L-glutamine (EC 3.4.11.23), encoded by U3A_RS17245 or U3A_RS11930 or U3A_RS15360.
- Glycyl-L-glutamate + H2O <-> L-glutamate + Glycine in the cytosol. Hydrolysis of Glycyl-L-glutamate (EC 3.4.11.23), encoded by U3A_RS17245 or U3A_RS11930 or U3A_RS15360.
- Glycylleucine + H2O <-> Glycine + L-leucine in the cytosol. Hydrolysis of Glycylleucine (EC 3.4.11.2), encoded by U3A_RS17245 or U3A_RS11930 or U3A_RS15360.
- Glycylphenylalanine + H2O <-> Glycine + L-phenylalanine in the cytosol. Hydrolysis of Glycylphenylalanine (EC 3.4.11.2), encoded by U3A_RS17245 or U3A_RS11930 or U3A_RS15360.
- Glycylproline + H2O <-> Glycine + L-proline in the cytosol. Hydrolysis of Prolylglycine (EC 3.4.13.18), encoded by U3A_RS17245 or U3A_RS11930 or U3A_RS15360.
- Glycyl-L-tyrosine + H2O <-> Glycine + L-tyrosine in the cytosol. Hydrolysis of Glycyl-L-tyrosine (EC 3.4.11.23), encoded by U3A_RS17245 or U3A_RS11930 or U3A_RS15360.
- Gly-Cys + H2O -> L-cysteine + Glycine in the cytosol. Gly-Cys aminopeptidase, encoded by U3A_RS17245 or U3A_RS11930 or U3A_RS15360.